AGORA2 Campylobacter jejuni subsp jejuni ICDCCJ07001: Exchange/demand reaction
Organism: Campylobacter jejuni subsp jejuni ICDCCJ07001
119 reactions and 86 genes.

1. Demand for ATP, Cytosolic (DM_atp_c_)
   ATP + Water -> ADP + proton + hydrogenphosphate  (cytosol)

2. DNA replication (dreplication)
   -> DNA replication  (cytosol)
   Genes: ICDCCJ07001_RS05905 and unknown gene and ICDCCJ07001_RS00015 and unknown genes and ICDCCJ07001_RS08840 and ICDCCJ07001_RS08440 and ICDCCJ07001_RS00005 and unknown genes and (ICDCCJ07001_RS08775 or ICDCCJ07001_RS08195) and unknown gene and ICDCCJ07001_RS03275 and unknown genes

3. Protein biosynthesis (pbiosynthesis)
   -> Protein biosynthesis  (cytosol)
   Genes: ICDCCJ07001_RS08040 and ICDCCJ07001_RS00480 and ICDCCJ07001_RS08495 and unknown genes and ICDCCJ07001_RS08530 and ICDCCJ07001_RS03955 and ICDCCJ07001_RS06020 and ICDCCJ07001_RS08560 and ICDCCJ07001_RS03370 and ICDCCJ07001_RS03190 and unknown gene and ICDCCJ07001_RS08535 and ICDCCJ07001_RS05435 and unknown gene and ICDCCJ07001_RS06285 and ICDCCJ07001_RS08555 and ICDCCJ07001_RS02335 and ICDCCJ07001_RS03400 and ICDCCJ07001_RS04485 and ICDCCJ07001_RS01760 and ICDCCJ07001_RS08470 and ICDCCJ07001_RS02360 and ICDCCJ07001_RS08540 and ICDCCJ07001_RS08550 and ICDCCJ07001_RS06470 and ICDCCJ07001_RS06560 and ICDCCJ07001_RS08515 and ICDCCJ07001_RS04940 and ICDCCJ07001_RS07965 and ICDCCJ07001_RS02180 and ICDCCJ07001_RS07950 and ICDCCJ07001_RS07430 and ICDCCJ07001_RS02330 and ICDCCJ07001_RS01160 and ICDCCJ07001_RS01855 and ICDCCJ07001_RS08480 and ICDCCJ07001_RS08490 and ICDCCJ07001_RS07940 and ICDCCJ07001_RS08465 and ICDCCJ07001_RS03420 and ICDCCJ07001_RS08545 and ICDCCJ07001_RS08510 and ICDCCJ07001_RS03080 and ICDCCJ07001_RS00485 and ICDCCJ07001_RS01850 and ICDCCJ07001_RS05985 and ICDCCJ07001_RS01565 and ICDCCJ07001_RS00785 and ICDCCJ07001_RS08525 and ICDCCJ07001_RS01915 and unknown genes and ICDCCJ07001_RS02430 and ICDCCJ07001_RS01155 and ICDCCJ07001_RS07955 and unknown gene and ICDCCJ07001_RS02305 and ICDCCJ07001_RS08505 and ICDCCJ07001_RS05425 and ICDCCJ07001_RS08520 and ICDCCJ07001_RS05485 and ICDCCJ07001_RS00500 and ICDCCJ07001_RS07435 and ICDCCJ07001_RS08475 and ICDCCJ07001_RS08485 and ICDCCJ07001_RS05475 and ICDCCJ07001_RS02355 and ICDCCJ07001_RS04555 and ICDCCJ07001_RS07945 and ICDCCJ07001_RS07305 and ICDCCJ07001_RS04300 and unknown genes and ICDCCJ07001_RS04550 and ICDCCJ07001_RS08500 and ICDCCJ07001_RS02340

4. RNA transcription (rtranscription)
   -> RNA transcription  (cytosol)
   Genes: unknown gene and ICDCCJ07001_RS02230 and ICDCCJ07001_RS03415 and ICDCCJ07001_RS04935 and unknown gene and ICDCCJ07001_RS06455 and ICDCCJ07001_RS02345 and unknown gene and ICDCCJ07001_RS04075 and ICDCCJ07001_RS07960 and ICDCCJ07001_RS05125 and ICDCCJ07001_RS02350 and ICDCCJ07001_RS08180

Boundary reactions, cytosol, leaves the system: 4-Hydroxy-benzyl alcohol; 5-deoxyribose; 5-Methylthio-D-ribose; S-Adenosyl-4-methylthio-2-oxobutanoate; Sodium; Biotin; 5-Deoxyadenosine; L-homocysteine; [ThiS protein].

Boundary reactions, cytosol, both ways: 4,5-dihydroxy-2,3-pentanedione; Produced biomass; Peptidoglycan polymer (n-1 subunits); Sulfur; Thiocarboxy-[ThiS protein].

Boundary reactions, extracellular space, both ways: 2-Demethylmenaquinone 8; 4-hydroxybenzoate; 7-Aminoclonazepam; Acetate; Adenine; L-alanyl-L-aspartate; L-alanyl-L-glutamine; L-alanyl-L-glutamate; L-alanylglycine; L-alanyl-L-histidine; L-alanyl-L-leucine; L-alanyl-L-threonine; 7-Amino Nitrozepam; L-asparagine; arsenite; arsenate; L-aspartate; benzoate; Benzamide; calcium(2+); Cadmium; L-cysteinylglycine; Chloramphenicol; Chloride; Carbon dioxide; Co2+; Cu2+; L-cysteine; Clonazepam; Dimethyl sulfide; Dimethyl sulfoxide; Fe2+; Fe3+; Ferrichrome; Fumarate; glycolaldehyde; L-glutamate; Glycine; Glycyl-L-asparagine; Glycyl-L-aspartate; Gly-Cys; Glycyl-L-glutamine; Glycyl-L-glutamate; Glycylleucine; Glycyl-L-methionine; Glycylphenylalanine; Glycylproline; Glycyl-L-tyrosine; proton; Water; Hydrogen sulfide; Hg2+; L-isoleucine; potassium; D-lactate; L-lactate; L-leucine; L-lysine; L-malate; methanol; D-Methionine; L-methionine; L-methionyl-L-alanine; L-methionine-R-sulfoxide; L-Methionine Sulfoxide; magnesium; Mn2+; Menaquinone 8; Sodium; Nicotinamide; Nitrosochloramphenicol; Ammonium; Nitrite; Nitrate; Nitrazepam, Benzalin, Neozepam; O2; Lead; p-Cresol; L-phenylalanine; Protoheme; hydrogenphosphate; Pimelate; (R)-Pantothenate; Diphosphate; L-proline; Putrescine; Pyruvate; Ubiquinone-8; Riboflavin; L-serine; sulfate; Spermidine; Succinate; Thiamin; trimethylamine; Trimethylamine N-oxide; L-tryptophan; L-tyrosine; Urea; L-valine; Zinc.

Genes: ICDCCJ07001_RS05905, ICDCCJ07001_RS00015, ICDCCJ07001_RS08840, ICDCCJ07001_RS08440, ICDCCJ07001_RS00005, ICDCCJ07001_RS08775, ICDCCJ07001_RS08195, ICDCCJ07001_RS03275, ICDCCJ07001_RS08040, ICDCCJ07001_RS00480, ICDCCJ07001_RS08495, ICDCCJ07001_RS08530, ICDCCJ07001_RS03955, ICDCCJ07001_RS06020, ICDCCJ07001_RS08560, ICDCCJ07001_RS03370, ICDCCJ07001_RS03190, ICDCCJ07001_RS08535, ICDCCJ07001_RS05435, ICDCCJ07001_RS06285, ICDCCJ07001_RS08555, ICDCCJ07001_RS02335, ICDCCJ07001_RS03400, ICDCCJ07001_RS04485, ICDCCJ07001_RS01760, ICDCCJ07001_RS08470, ICDCCJ07001_RS02360, ICDCCJ07001_RS08540, ICDCCJ07001_RS08550, ICDCCJ07001_RS06470, ICDCCJ07001_RS06560, ICDCCJ07001_RS08515, ICDCCJ07001_RS04940, ICDCCJ07001_RS07965, ICDCCJ07001_RS02180, ICDCCJ07001_RS07950, ICDCCJ07001_RS07430, ICDCCJ07001_RS02330, ICDCCJ07001_RS01160, ICDCCJ07001_RS01855, ICDCCJ07001_RS08480, ICDCCJ07001_RS08490, ICDCCJ07001_RS07940, ICDCCJ07001_RS08465, ICDCCJ07001_RS03420, ICDCCJ07001_RS08545, ICDCCJ07001_RS08510, ICDCCJ07001_RS03080, ICDCCJ07001_RS00485, ICDCCJ07001_RS01850, ICDCCJ07001_RS05985, ICDCCJ07001_RS01565, ICDCCJ07001_RS00785, ICDCCJ07001_RS08525, ICDCCJ07001_RS01915, ICDCCJ07001_RS02430, ICDCCJ07001_RS01155, ICDCCJ07001_RS07955, ICDCCJ07001_RS02305, ICDCCJ07001_RS08505, ICDCCJ07001_RS05425, ICDCCJ07001_RS08520, ICDCCJ07001_RS05485, ICDCCJ07001_RS00500, ICDCCJ07001_RS07435, ICDCCJ07001_RS08475, ICDCCJ07001_RS08485, ICDCCJ07001_RS05475, ICDCCJ07001_RS02355, ICDCCJ07001_RS04555, ICDCCJ07001_RS07945, ICDCCJ07001_RS07305, ICDCCJ07001_RS04300, ICDCCJ07001_RS04550, ICDCCJ07001_RS08500, ICDCCJ07001_RS02340, ICDCCJ07001_RS02230, ICDCCJ07001_RS03415, ICDCCJ07001_RS04935, ICDCCJ07001_RS06455, ICDCCJ07001_RS02345, ICDCCJ07001_RS04075, ICDCCJ07001_RS07960, ICDCCJ07001_RS05125, ICDCCJ07001_RS02350, ICDCCJ07001_RS08180